KBase model GCF_001038625.1: Transport, extracellular
Organism: Clostridium carboxidivorans P7
5 reactions and 6 genes.
The model file names no subsystems; reactions are grouped by the subsystem or pathway that their identifiers have in BiGG, VMH, KEGG or MetaCyc, so a group may be only a fragment of its pathway.

- Ca2+ [cytosol] + H+ [extracellular space] ⇌ Ca2+ [extracellular space] + H+ [cytosol]. calcium transport in/out via proton antiporter (EC 2.A.19.-.-), encoded by Ccar_RS25785.
- H+ [extracellular space] + L-Lactate [extracellular space] ⇌ H+ [cytosol] + L-Lactate [cytosol]. L-lactate reversible transport via proton symport, encoded by Ccar_RS02265 and Ccar_RS11415.
- L-Lysine [extracellular space] + H+ [extracellular space] ⇌ L-Lysine [cytosol] + H+ [cytosol]. L-lysine reversible transport via proton symport, encoded by Ccar_RS01105 and Ccar_RS07890.
- 2 Phosphate [cytosol] + L-Fucose 1-phosphate [extracellular space] ⇌ 2 Phosphate [extracellular space] + L-Fucose 1-phosphate [cytosol]. Fucose 1-phosphate transport via phosphate antiport, encoded by Ccar_RS22995.
- 2 Phosphate [cytosol] + D-mannose-6-phosphate [extracellular space] ⇌ 2 Phosphate [extracellular space] + D-mannose-6-phosphate [cytosol]. Mannose-6-phosphate transport via phosphate antiport, encoded by Ccar_RS22995.